Pathway: Cyanoamino acid metabolism - Ornithobacterium rhinotracheale ORT-UMN 88
KEGG pathway ori00460
Organism: Ornithobacterium rhinotracheale ORT-UMN 88 (Prokaryotes > Bacteria > Bacteroidota > Ornithobacterium)
The steps and any description are KEGG's general ones. This genome's genes are matched to them by orthology.
Class: Metabolism > Metabolism of other amino acids

Reactions:
- L-Asparagine => L-Aspartate. L-Asparagine + H2O <=> L-Aspartate + Ammonia (R00485, EC 3.5.1.1). Catalysed by L-asparaginase: Q785_06570.
- Glycine <=> L-Serine. 5,10-Methylenetetrahydrofolate + Glycine + H2O <=> Tetrahydrofolate + L-Serine (R00945, EC 2.1.2.1). Catalysed by glycine hydroxymethyltransferase: glyA (Q785_00175).
